Achromobacter xylosoxidans GCA_001299235.1 (cristalzucsd/Achromobacter_xylosoxidans): Cofactor and Prosthetic Group Biosynthesis (part 1 of 2)
Organism: Achromobacter xylosoxidans
189 reactions and 153 genes.
The model file names no subsystems; reactions are grouped by the subsystem or pathway that their identifiers have in BiGG, VMH, KEGG or MetaCyc, so a group may be only a fragment of its pathway.

1. 3,4-Dihydroxy-2-butanone-4-phosphate synthase (DB4PS), EC 4.1.99.12
   D-Ribulose 5-phosphate → H+ + 3,4-dihydroxy-2-butanone 4-phosphate + Formate  (cytoplasm)
   Genes: G_CUI84925__46__1 [CUI84925.1] or G_CUJ10512__46__1 [CUJ10512.1]

2. Riboflavin synthase (RBFSa), EC 2.5.1.9, 2.5.1.78
   4-(1-D-Ribitylamino)-5-aminouracil + 3,4-dihydroxy-2-butanone 4-phosphate → 6,7-Dimethyl-8-(1-D-ribityl)lumazine + Phosphate + 2 H2O  (cytoplasm)
   Genes: G_CUJ57704__46__1 [CUJ57704.1] or G_CUI84953__46__1 [CUI84953.1]

3. Riboflavin synthase (RBFSb), EC 2.5.1.9
   2 6,7-Dimethyl-8-(1-D-ribityl)lumazine → 4-(1-D-Ribitylamino)-5-aminouracil + Riboflavin  (cytoplasm)
   Genes: G_CUJ57704__46__1 [CUJ57704.1]

4. Riboflavin kinase (RBFK), EC 2.7.1.26
   ATP + Riboflavin → H+ + ADP + FMN  (cytoplasm)
   Genes: G_CUI40706__46__1 [CUI40706.1]

5. FMN adenylyltransferase (FMNAT), EC 2.7.7.2
   H+ + ATP + FMN → Diphosphate + Flavin adenine dinucleotide oxidized  (cytoplasm)
   Genes: G_CUI40706__46__1 [CUI40706.1]

6. FMN reductase (FMNRx), EC 1.5.1.41, 1.5.1.42, 1.5.1.36, 1.5.1.39, 1.5.1.-
   H+ + FMN + Nicotinamide adenine dinucleotide - reduced → Nicotinamide adenine dinucleotide + Reduced FMN  (cytoplasm)
   Genes: G_CUJ68409__46__1 [CUJ68409.1] or G_CUJ64828__46__1 [CUJ64828.1]

7. FMN reductase (FMNRx2), EC 1.5.1.38, 1.5.1.39, 1.5.1.-
   H+ + FMN + Nicotinamide adenine dinucleotide phosphate - reduced → Nicotinamide adenine dinucleotide phosphate + Reduced FMN  (cytoplasm)
   Genes: G_CUJ64828__46__1 [CUJ64828.1]

8. Flavin reductase (FLVR), EC 1.5.1.41, 1.5.1.30
   H+ + Riboflavin + Nicotinamide adenine dinucleotide phosphate - reduced → Nicotinamide adenine dinucleotide phosphate + Reduced riboflavin  (cytoplasm)
   Genes: G_CUJ68409__46__1 [CUJ68409.1] or G_CUI89034__46__1 [CUI89034.1]

9. Flavin reductase (NAD) (FLVRx), EC 1.5.1.41, 1.5.1.36
   H+ + Riboflavin + Nicotinamide adenine dinucleotide - reduced → Nicotinamide adenine dinucleotide + Reduced riboflavin  (cytoplasm)
   Genes: G_CUJ68409__46__1 [CUJ68409.1]

10. Glutathione oxidoreductase (GTHOr), EC 1.8.1.7
   H+ + Nicotinamide adenine dinucleotide phosphate - reduced + Oxidized glutathione ⇌ 2 Reduced glutathione + Nicotinamide adenine dinucleotide phosphate  (cytoplasm)
   Genes: G_CUJ44307__46__1 [CUJ44307.1]

11. Formaldehyde glutathione ligase (spontaneous) (FALGTHLs), EC 4.4.1.22
   Reduced glutathione + Formaldehyde ⇌ Hydroxymethylglutathione  (cytoplasm)
   Genes: none (spontaneous)

12. Formaldehyde dehydrogenase (FALDH2), EC 1.1.1.284
   Nicotinamide adenine dinucleotide + Hydroxymethylglutathione ⇌ H+ + S-Formylglutathione + Nicotinamide adenine dinucleotide - reduced  (cytoplasm)
   Genes: G_CUJ04874__46__1 [CUJ04874.1]

13. S-Formylglutathione hydralase (SFGTHi), EC 3.1.2.12
   H2O + S-Formylglutathione → H+ + Reduced glutathione + Formate  (cytoplasm)
   Genes: G_CUJ06699__46__1 [CUJ06699.1] or G_CUJ06699__46__1 [CUJ06699.1]

14. NAD diphosphatase (NADDP), EC 3.6.1.22, 3.6.1.9
   Nicotinamide adenine dinucleotide + H2O → 2 H+ + NMN + AMP  (cytoplasm)
   Genes: G_CUJ73385__46__1 [CUJ73385.1]

15. Nicotinamide-nucleotide amidase (NMNDA), EC 3.5.1.42
   H2O + NMN → Ammonium + Nicotinate D-ribonucleotide  (cytoplasm)
   Genes: G_CUI29500__46__1 [CUI29500.1] or G_CUI85049__46__1 [CUI85049.1]

16. Hydroxymethylpyrimidine kinase (ATP) (HMPK1), EC 2.7.1.49
   ATP + 4-Amino-5-hydroxymethyl-2-methylpyrimidine → H+ + 4-Amino-2-methyl-5-phosphomethylpyrimidine + ADP  (cytoplasm)
   Genes: G_CUJ72191__46__1 [CUJ72191.1] or G_CUJ76027__46__1 [CUJ76027.1]

17. Phosphomethylpyrimidine kinase (PMPK), EC 2.7.4.7
   4-Amino-2-methyl-5-phosphomethylpyrimidine + ATP → ADP + 2-Methyl-4-amino-5-hydroxymethylpyrimidine diphosphate  (cytoplasm)
   Genes: G_CUJ72191__46__1 [CUJ72191.1] or G_CUJ76027__46__1 [CUJ76027.1]

18. Thiamine-phosphate diphosphorylase (TMPPP), EC 2.5.1.3
   H+ + 2-Methyl-4-amino-5-hydroxymethylpyrimidine diphosphate + 4-Methyl-5-(2-phosphoethyl)-thiazole → Diphosphate + Thiamin monophosphate  (cytoplasm)
   Genes: G_CUJ76034__46__1 [CUJ76034.1]

19. Thiamine-phosphate kinase (TMPK), EC 2.7.4.16
   ATP + Thiamin monophosphate → Thiamine diphosphate + ADP  (cytoplasm)
   Genes: G_CUI85004__46__1 [CUI85004.1]

20. 2-Methyl-4-amino-5-hydroxymethylpyrimidine diphosphatase (2MAHMP)
   H2O + 2-Methyl-4-amino-5-hydroxymethylpyrimidine diphosphate → H+ + 4-Amino-2-methyl-5-phosphomethylpyrimidine + Phosphate  (cytoplasm)
   Genes: G_CUJ56703__46__1 [CUJ56703.1]

21. NAD kinase (NADK), EC 2.7.1.23
   Nicotinamide adenine dinucleotide + ATP → H+ + ADP + Nicotinamide adenine dinucleotide phosphate  (cytoplasm)
   Genes: G_CUJ59834__46__1 [CUJ59834.1]

22. Isochorismate synthase (ICHORS_copy1), EC 5.4.4.2
   Chorismate → Isochorismate  (cytoplasm)
   Genes: G_CUJ29409__46__1 [CUJ29409.1]

23. Isochorismatase (ICHORT), EC 3.3.2.1
   Isochorismate + H2O → Pyruvate + 2,3-Dihydro-2,3-dihydroxybenzoate  (cytoplasm)
   Genes: G_CUJ76059__46__1 [CUJ76059.1] or G_CUJ28678__46__1 [CUJ28678.1] or G_CUI36321__46__1 [CUI36321.1]

24. 1-deoxy-D-xylulose 5-phosphate synthase (DXPS), EC 2.2.1.7
   H+ + Glyceraldehyde 3-phosphate + Pyruvate → 1-deoxy-D-xylulose 5-phosphate + CO2  (cytoplasm)
   Genes: G_CUJ74718__46__1 [CUJ74718.1]

25. 1-deoxy-D-xylulose reductoisomerase (DXPRIi), EC 1.1.1.267
   H+ + 1-deoxy-D-xylulose 5-phosphate + Nicotinamide adenine dinucleotide phosphate - reduced → 2-C-methyl-D-erythritol 4-phosphate + Nicotinamide adenine dinucleotide phosphate  (cytoplasm)
   Genes: G_CUI74129__46__1 [CUI74129.1]

26. 2-C-methyl-D-erythritol 4-phosphate cytidylyltransferase (MEPCT), EC 2.7.7.60
   H+ + CTP + 2-C-methyl-D-erythritol 4-phosphate → 4-(cytidine 5'-diphospho)-2-C-methyl-D-erythritol + Diphosphate  (cytoplasm)
   Genes: G_CUJ73512__46__1 [CUJ73512.1]

27. 4-(cytidine 5'-diphospho)-2-C-methyl-D-erythritol kinase (CDPMEK), EC 2.7.1.148
   4-(cytidine 5'-diphospho)-2-C-methyl-D-erythritol + ATP → H+ + 2-phospho-4-(cytidine 5'-diphospho)-2-C-methyl-D-erythritol + ADP  (cytoplasm)
   Genes: G_CUI84152__46__1 [CUI84152.1]

28. 2-C-methyl-D-erythritol 2,4-cyclodiphosphate synthase (MECDPS), EC 4.6.1.12
   2-phospho-4-(cytidine 5'-diphospho)-2-C-methyl-D-erythritol → 2-C-methyl-D-erythritol 2,4-cyclodiphosphate + CMP  (cytoplasm)
   Genes: G_CUJ73501__46__1 [CUJ73501.1]

29. 2C-methyl-D-erythritol 2,4 cyclodiphosphate dehydratase (MECDPDH5)
   2 Flavodoxin reduced + H+ + 2-C-methyl-D-erythritol 2,4-cyclodiphosphate → H2O + 2 Flavodoxin semi oxidized + 1-hydroxy-2-methyl-2-(E)-butenyl 4-diphosphate  (cytoplasm)
   Genes: G_CUJ68634__46__1 [CUJ68634.1]

30. 1-hydroxy-2-methyl-2-(E)-butenyl 4-diphosphate reductase (dmpp) (DMPPS), EC 1.17.1.2
   H+ + 1-hydroxy-2-methyl-2-(E)-butenyl 4-diphosphate + Nicotinamide adenine dinucleotide - reduced → Nicotinamide adenine dinucleotide + H2O + Dimethylallyl diphosphate  (cytoplasm)
   Genes: G_CUJ49579__46__1 [CUJ49579.1]

31. Dimethylallyltranstransferase (DMATT), EC 2.5.1.1
   Isopentenyl diphosphate + Dimethylallyl diphosphate → Geranyl diphosphate + Diphosphate  (cytoplasm)
   Genes: G_CUJ74727__46__1 [CUJ74727.1] or G_CUJ20925__46__1 [CUJ20925.1]

32. Geranyltranstransferase (GRTT), EC 2.5.1.10
   Geranyl diphosphate + Isopentenyl diphosphate → Diphosphate + Farnesyl diphosphate  (cytoplasm)
   Genes: G_CUJ74727__46__1 [CUJ74727.1]

33. Undecaprenyl diphosphate synthase (UDCPDPS), EC 2.5.1.31
   Farnesyl diphosphate + 8 Isopentenyl diphosphate → 8 Diphosphate + Undecaprenyl diphosphate  (cytoplasm)
   Genes: G_CUI74188__46__1 [CUI74188.1]

34. Heme O synthase (HEMEOS), EC 2.5.1.-
   Farnesyl diphosphate + H2O + Protoheme → Diphosphate + Heme O  (cytoplasm)
   Genes: G_CUJ06338__46__1 [CUJ06338.1]

35. Octaprenyl pyrophosphate synthase (OCTDPS), EC 2.5.1.90
   Farnesyl diphosphate + 5 Isopentenyl diphosphate → All-trans-Octaprenyl diphosphate + 5 Diphosphate  (cytoplasm)
   Genes: G_CUJ20925__46__1 [CUJ20925.1]

36. Hydroxybenzoate octaprenyltransferase (HBZOPT), EC 2.5.1.39
   4-Hydroxybenzoate + All-trans-Octaprenyl diphosphate → Diphosphate + 3-Octaprenyl-4-hydroxybenzoate  (cytoplasm)
   Genes: G_CUJ14793__46__1 [CUJ14793.1]

37. Octaprenyl-hydroxybenzoate decarboxylase (OPHBDC), EC 4.1.1.98
   H+ + 3-Octaprenyl-4-hydroxybenzoate → 2-Octaprenylphenol + CO2  (cytoplasm)

38. 2-Octaprenylphenol hydroxylase (anaerobic) (OPHHX3)
   Nicotinamide adenine dinucleotide + 2 ATP + 2-Octaprenylphenol + 3 H2O → 3 H+ + 2 ADP + 2 Phosphate + 2-Octaprenyl-6-hydroxyphenol + Nicotinamide adenine dinucleotide - reduced  (cytoplasm)

39. 2-octaprenyl-6-hydroxyphenol methylase (OHPHM), EC 2.1.1.222
   S-Adenosyl-L-methionine + 2-Octaprenyl-6-hydroxyphenol → H+ + S-Adenosyl-L-homocysteine + 2-Octaprenyl-6-methoxyphenol  (cytoplasm)
   Genes: G_CUJ50633__46__1 [CUJ50633.1]

40. 2-octaprenyl-6-methoxyphenol hydroxylase (NADPH) (OMPHHXy)
   H+ + O2 + 2-Octaprenyl-6-methoxyphenol + Nicotinamide adenine dinucleotide phosphate - reduced → Nicotinamide adenine dinucleotide phosphate + H2O + 2-Octaprenyl-6-methoxy-1,4-benzoquinol  (cytoplasm)
   Genes: G_CUJ28201__46__1 [CUJ28201.1]

41. 2-Octaprenyl-6-methoxy-benzoquinol methylase (OMBZLM), EC 2.1.1.201
   S-Adenosyl-L-methionine + 2-Octaprenyl-6-methoxy-1,4-benzoquinol → H+ + S-Adenosyl-L-homocysteine + 2-Octaprenyl-3-methyl-6-methoxy- 1,4-benzoquinol  (cytoplasm)
   Genes: G_CUJ72294__46__1 [CUJ72294.1]

42. 2-Octaprenyl-3-methyl-6-methoxy-1,4-benzoquinol hydroxylase (NADPHl) (OMMBLHXy)
   H+ + O2 + Nicotinamide adenine dinucleotide phosphate - reduced + 2-Octaprenyl-3-methyl-6-methoxy- 1,4-benzoquinol → Nicotinamide adenine dinucleotide phosphate + 2-Octaprenyl-3-methyl-5-hydroxy-6-methoxy-1,4-benzoquinol + H2O  (cytoplasm)
   Genes: G_CUJ64256__46__1 [CUJ64256.1]

43. 3-Dimethylubiquinonol 3-methyltransferase (DMQMT), EC 2.1.1.64
   S-Adenosyl-L-methionine + 2-Octaprenyl-3-methyl-5-hydroxy-6-methoxy-1,4-benzoquinol → H+ + Ubiquinol-8 + S-Adenosyl-L-homocysteine  (cytoplasm)
   Genes: G_CUJ50633__46__1 [CUJ50633.1]

44. 2-Octaprenylphenol hydroxylase (NADPH) (OPHHXy)
   H+ + O2 + 2-Octaprenylphenol + Nicotinamide adenine dinucleotide phosphate - reduced → Nicotinamide adenine dinucleotide phosphate + H2O + 2-Octaprenyl-6-hydroxyphenol  (cytoplasm)
   Genes: G_CUJ64256__46__1 [CUJ64256.1]

45. 1-hydroxy-2-methyl-2-(E)-butenyl 4-diphosphate reductase (ipdp) (IPDPS), EC 1.17.1.2
   H+ + 1-hydroxy-2-methyl-2-(E)-butenyl 4-diphosphate + Nicotinamide adenine dinucleotide - reduced → Nicotinamide adenine dinucleotide + H2O + Isopentenyl diphosphate  (cytoplasm)
   Genes: G_CUJ49579__46__1 [CUJ49579.1]

46. Thiazole phosphate synthesis (THZPSN3)
   IscS with bound sulfur + H+ + 1-deoxy-D-xylulose 5-phosphate + ATP + Dehydroglycine + Nicotinamide adenine dinucleotide phosphate - reduced → Diphosphate + Nicotinamide adenine dinucleotide phosphate + 2 H2O + 4-Methyl-5-(2-phosphoethyl)-thiazole + AMP + IscS sulfur acceptor protein + CO2  (cytoplasm)
   Genes: G_CUI44265__46__1 [CUI44265.1] and G_CUJ20669__46__1 [CUJ20669.1]

47. ISC Cysteine desulfuration (ICYSDS)
   L-Cysteine + IscS sulfur acceptor protein → IscS with bound sulfur + L-Alanine  (cytoplasm)
   Genes: G_CUI44265__46__1 [CUI44265.1]

48. Alanine transaminase (ALATA_L2)
   Pyridoxal 5'-phosphate + L-Alanine → Pyridoxamine 5'-phosphate + Pyruvate  (cytoplasm)
   Genes: G_CUJ11629__46__1 [CUJ11629.1] or G_CUJ74198__46__1 [CUJ74198.1] or G_CUJ53452__46__1 [CUJ53452.1]

49. Hypothetical enyme (HYPOE), EC 3.1.3.74
   Pyridoxamine 5'-phosphate + H2O → Pyridoxamine + Phosphate  (cytoplasm)
   Genes: G_CUJ19003__46__1 [CUJ19003.1]

50. Pyridoxamine kinase (PYDAMK), EC 2.7.1.35
   Pyridoxamine + ATP → H+ + ADP + Pyridoxamine 5'-phosphate  (cytoplasm)
   Genes: G_CUI33063__46__1 [CUI33063.1]

51. Pyridoxamine 5'-phosphate oxidase (PYAM5PO), EC 1.4.3.5
   O2 + Pyridoxamine 5'-phosphate + H2O → Pyridoxal 5'-phosphate + Ammonium + Hydrogen peroxide  (cytoplasm)
   Genes: G_CUJ29909__46__1 [CUJ29909.1]

52. D-alanine transaminase (ALATA_D2)
   Pyridoxal 5'-phosphate + D-Alanine → Pyridoxamine 5'-phosphate + Pyruvate  (cytoplasm)
   Genes: G_CUJ53452__46__1 [CUJ53452.1] or G_CUJ11629__46__1 [CUJ11629.1] or G_CUJ74198__46__1 [CUJ74198.1]

53. Pyridoxal 5-phosphate phosphatase (PYDXPP), EC 3.1.3.74
   Pyridoxal 5'-phosphate + H2O → Phosphate + Pyridoxal  (cytoplasm)
   Genes: G_CUJ19003__46__1 [CUJ19003.1]

54. Pyridoxal kinase (PYDXK), EC 2.7.1.35
   ATP + Pyridoxal → Pyridoxal 5'-phosphate + H+ + ADP  (cytoplasm)
   Genes: G_CUI33063__46__1 [CUI33063.1]

55. 8-amino-7-oxononanoate synthase (AOXSr2), EC 2.3.1.47
   Pimeloyl-[acyl-carrier protein] + L-Alanine → 8-Amino-7-oxononanoate + CO2 + Acyl carrier protein  (cytoplasm)
   Genes: G_CUJ70570__46__1 [CUJ70570.1]

56. Adenosylmethionine-8-amino-7-oxononanoate transaminase (AMAOTr), EC 2.6.1.62
   S-Adenosyl-L-methionine + 8-Amino-7-oxononanoate ⇌ 7,8-Diaminononanoate + S-Adenosyl-4-methylthio-2-oxobutanoate  (cytoplasm)
   Genes: G_CUJ70580__46__1 [CUJ70580.1]

57. Dethiobiotin synthase (DBTS), EC 6.3.3.3
   ATP + 7,8-Diaminononanoate + CO2 → 3 H+ + ADP + Phosphate + Dethiobiotin  (cytoplasm)
   Genes: G_CUJ70532__46__1 [CUJ70532.1]

58. Biotin synthase (BTS5)
   S-Adenosyl-L-methionine + [2Fe-2S] iron-sulfur cluster + Dethiobiotin → H+ + L-Methionine + 5'-Deoxyadenosine + [2Fe-1S] desulfurated iron-sulfur cluster + Biotin  (cytoplasm)
   Genes: G_CUI94086__46__1 [CUI94086.1]

59. SUF [2Fe-2S] regeneration (S2FE2SR)
   SufSE with bound sulfur + ATP + H2O + [2Fe-1S] desulfurated iron-sulfur cluster + SufBCD scaffold complex → 5 H+ + SufBCD with bound [2Fe-2S] cluster + ADP + Phosphate + SufSE sulfur acceptor complex  (cytoplasm)
   Genes: G_CUI91907__46__1 [CUI91907.1]

60. SUF [2Fe-2S] Transfer (S2FE2ST)
   4 H+ + SufBCD with bound [2Fe-2S] cluster → SufBCD scaffold complex + [2Fe-2S] iron-sulfur cluster  (cytoplasm)
   Genes: G_CUI44321__46__1 [CUI44321.1]

61. SUF Cysteine desulfuration (SCYSDS)
   L-Cysteine + SufSE sulfur acceptor complex → SufSE with bound sulfur + L-Alanine  (cytoplasm)
   Genes: G_CUJ74573__46__1 [CUJ74573.1]

62. ISC [2Fe-2S] regeneration (I2FE2SR)
   IscS with bound sulfur + [2Fe-1S] desulfurated iron-sulfur cluster + IscU scaffold protein → IscU with bound [2Fe-2S] cluster + 4 H+ + IscS sulfur acceptor protein  (cytoplasm)
   Genes: G_CUI44265__46__1 [CUI44265.1] and G_CUI44292__46__1 [CUI44292.1]

63. ISC [2Fe-2S] Synthesis II (I2FE2SS2)
   IscU with bound [2Fe-2S] cluster + 2 IscS with bound sulfur + Flavin adenine dinucleotide reduced + 2 Fe2+ → 6 H+ + IscU with two bound [2Fe-2S] clusters + 2 IscS sulfur acceptor protein + Flavin adenine dinucleotide oxidized  (cytoplasm)
   Genes: G_CUI44265__46__1 [CUI44265.1] and G_CUI44292__46__1 [CUI44292.1]

64. ISC [4Fe-4S] Reduction (I4FE4SR)
   2 H+ + Flavin adenine dinucleotide reduced + IscU with two bound [2Fe-2S] clusters → IscU with bound [4Fe-4S] cluster + Flavin adenine dinucleotide oxidized  (cytoplasm)
   Genes: G_CUI44292__46__1 [CUI44292.1]

65. ISC [4Fe-4S] Transfer (I4FE4ST)
   4 H+ + IscU with bound [4Fe-4S] cluster → IscU scaffold protein + [4Fe-4S] iron-sulfur cluster  (cytoplasm)
   Genes: G_CUI44321__46__1 [CUI44321.1] and G_CUI44292__46__1 [CUI44292.1]

66. Lipoate synthase (LIPOS)
   Octanoate (protein bound) + H+ + Nicotinamide adenine dinucleotide + 2 S-Adenosyl-L-methionine + [4Fe-4S] iron-sulfur cluster → 2 L-Methionine + 2 5'-Deoxyadenosine + 2 Fe2+ + Lipoate (protein bound) + [2Fe-2S] iron-sulfur cluster + Nicotinamide adenine dinucleotide - reduced  (cytoplasm)
   Genes: G_CUJ16253__46__1 [CUJ16253.1]

67. 5'-deoxyadenosine nuclosidase (5DOAN)
   5'-Deoxyadenosine + H2O → 5'-deoxyribose + Adenine  (cytoplasm)

68. Ferrochelatase (FCLT), EC 4.99.1.1
   Protoporphyrin + Fe2+ → 2 H+ + Protoheme  (cytoplasm)
   Genes: G_CUJ59862__46__1 [CUJ59862.1]

69. Iron-sulfur cluster repair (FESR)
   Fe2+ + [3Fe-4S] damaged iron-sulfur cluster → [4Fe-4S] iron-sulfur cluster  (cytoplasm)

70. Iron-sulfur cluster damage (peroxide, spontaneous) (FESD1s)
   2 H+ + Hydrogen peroxide + 2 [4Fe-4S] iron-sulfur cluster → 2 Iron (Fe3+) + 2 H2O + 2 [3Fe-4S] damaged iron-sulfur cluster  (cytoplasm)
   Genes: none (spontaneous)

71. Fe(III) reduction (FE3Ri)
   Flavin adenine dinucleotide reduced + 2 Iron (Fe3+) → 2 H+ + 2 Fe2+ + Flavin adenine dinucleotide oxidized  (cytoplasm)
   Genes: G_CUJ68409__46__1 [CUJ68409.1]

72. Sirohydrochlorin ferrochelatase (SHCHF), EC 4.99.1.4
   Fe2+ + Sirohydrochlorin → 3 H+ + Siroheme  (cytoplasm)
   Genes: G_CUI94810__46__1 [CUI94810.1]

73. ISC [2Fe-2S] Synthesis (I2FE2SS)
   2 IscS with bound sulfur + Flavin adenine dinucleotide reduced + 2 Fe2+ + IscU scaffold protein → IscU with bound [2Fe-2S] cluster + 6 H+ + 2 IscS sulfur acceptor protein + Flavin adenine dinucleotide oxidized  (cytoplasm)
   Genes: G_CUI44265__46__1 [CUI44265.1] and G_CUI44292__46__1 [CUI44292.1]

74. ISC [2Fe-2S] Transfer (I2FE2ST)
   IscU with bound [2Fe-2S] cluster + 4 H+ → [2Fe-2S] iron-sulfur cluster + IscU scaffold protein  (cytoplasm)
   Genes: G_CUI44321__46__1 [CUI44321.1] and G_CUI44292__46__1 [CUI44292.1]

75. Iron-sulfur cluster damage (nitrous oxide, spontaneous) (FESD2s)
   2 H+ + 2 Nitric oxide + 2 [4Fe-4S] iron-sulfur cluster → Nitrous oxide + 2 Iron (Fe3+) + H2O + 2 [3Fe-4S] damaged iron-sulfur cluster  (cytoplasm)
   Genes: none (spontaneous)

76. MoaD sulfuration (nadh, assumed) (MOADSUx)
   IscS with bound sulfur + MoaD Protein with bound AMP + Nicotinamide adenine dinucleotide - reduced → Nicotinamide adenine dinucleotide + MoaD Protein with thiocarboxylate + AMP + IscS sulfur acceptor protein  (cytoplasm)
   Genes: G_CUI93882__46__1 [CUI93882.1] and G_CUI44265__46__1 [CUI44265.1]

77. Molybdopterin synthase (MPTS)
   Cyclic pyranopterin monophosphate + Copper + 2 MoaD Protein with thiocarboxylate → 5 H+ + Molybdopterin + 2 MoaD Protein with carboxylate  (cytoplasm)
   Genes: G_CUJ29542__46__1 [CUJ29542.1]

78. Molybdopterin synthase sulfurylase (MPTSS)
   H+ + ATP + MoaD Protein with carboxylate → MoaD Protein with bound AMP + Diphosphate  (cytoplasm)
   Genes: G_CUJ20669__46__1 [CUJ20669.1]

79. Molybdopterin adenylyltransferase (MPTAT), EC 2.7.7.75
   H+ + Molybdopterin + ATP → Adenylated molybdopterin + Diphosphate  (cytoplasm)
   Genes: G_CUI95712__46__1 [CUI95712.1]

80. Molybdenum cofactor synthase (MOCOS)
   2 H+ + Adenylated molybdopterin + Molybdate → Copper + H2O + AMP + Molybdenum cofactor  (cytoplasm)
   Genes: G_CUI93797__46__1 [CUI93797.1]

81. Bis-molybdenum cofactor synthase (BMOCOS)
   Adenylated molybdopterin + Molybdenum cofactor → Bis-molybdenum cofactor + Copper + AMP  (cytoplasm)
   Genes: G_CUI93797__46__1 [CUI93797.1]

82. Bis-molybdopterin guanine dinucleotide synthase (single GDP) (BMOGDS1)
   H+ + Bis-molybdenum cofactor + GTP → Bis-molybdopterin mono-guanine dinucleotide + Diphosphate  (cytoplasm)
   Genes: (G_CUI59141__46__1 [CUI59141.1] and G_CUI93766__46__1 [CUI93766.1]) or G_CUI93766__46__1 [CUI93766.1]

83. Bis-molybdopterin guanine dinucleotide synthase (BMOGDS2)
   H+ + Bis-molybdopterin mono-guanine dinucleotide + GTP → Bis-molybdopterin guanine dinucleotide + Diphosphate  (cytoplasm)
   Genes: (G_CUI59141__46__1 [CUI59141.1] and G_CUI93766__46__1 [CUI93766.1]) or G_CUI93766__46__1 [CUI93766.1]

84. Molybdopterin guanine dinucleotide synthase (MOGDS)
   H+ + GTP + Molybdenum cofactor → Molybdopterin guanine dinucleotide + Diphosphate  (cytoplasm)
   Genes: (G_CUI59141__46__1 [CUI59141.1] and G_CUI93766__46__1 [CUI93766.1]) or G_CUI93766__46__1 [CUI93766.1]

85. Molybdopterin cytidine dinucleotide synthase (MOCDS)
   H+ + CTP + Molybdenum cofactor → Diphosphate + Molybdopterin cytosine dinucleotide  (cytoplasm)

86. Tungsten pterin cofactor synthase (WCOS)
   2 H+ + Adenylated molybdopterin + Tungstate → Tungsten binding cofactor + Copper + H2O + AMP  (cytoplasm)
   Genes: G_CUI93797__46__1 [CUI93797.1]

87. Tungsten bispterin cofactor synthase (BWCOS)
   Tungsten binding cofactor + Adenylated molybdopterin → Tungsten bispterin cofactor + Copper + AMP  (cytoplasm)
   Genes: G_CUI93797__46__1 [CUI93797.1]

88. Tungsten bispterin guanine dinucleotide synthase (single GDP) (BWCOGDS1)
   H+ + Tungsten bispterin cofactor + GTP → Diphosphate + Tungsten bispterin cofactor mono-guanine dinucleotide  (cytoplasm)
   Genes: (G_CUI59141__46__1 [CUI59141.1] and G_CUI93766__46__1 [CUI93766.1]) or G_CUI93766__46__1 [CUI93766.1]

89. Tungsten bispterin guanine dinucleotide synthase (BWCOGDS2)
   H+ + Tungsten bispterin cofactor mono-guanine dinucleotide + GTP → Tungsten bispterin cofactor guanine dinucleotide + Diphosphate  (cytoplasm)
   Genes: (G_CUI59141__46__1 [CUI59141.1] and G_CUI93766__46__1 [CUI93766.1]) or G_CUI93766__46__1 [CUI93766.1]

90. Pyridoxine 5'-phosphate synthase (PDX5PS)
   Nicotinamide adenine dinucleotide + O-Phospho-4-hydroxy-L-threonine + 1-deoxy-D-xylulose 5-phosphate → H+ + Phosphate + Pyridoxine 5'-phosphate + 2 H2O + Nicotinamide adenine dinucleotide - reduced + CO2  (cytoplasm)
   Genes: G_CUJ74630__46__1 [CUJ74630.1] and G_CUJ70345__46__1 [CUJ70345.1]

91. Pyridoxine 5-phosphate phosphatase (PDXPP), EC 3.1.3.74
   Pyridoxine 5'-phosphate + H2O → Pyridoxine + Phosphate  (cytoplasm)
   Genes: G_CUJ19003__46__1 [CUJ19003.1]

92. Pyridoxine kinase (PYDXNK), EC 2.7.1.35
   Pyridoxine + ATP → H+ + ADP + Pyridoxine 5'-phosphate  (cytoplasm)
   Genes: G_CUI33063__46__1 [CUI33063.1]

93. Pyridoxine 5'-phosphate oxidase (anaerboic (PDX5PO2)
   Nicotinamide adenine dinucleotide + Pyridoxine 5'-phosphate → Pyridoxal 5'-phosphate + H+ + Nicotinamide adenine dinucleotide - reduced  (cytoplasm)